Nostoc-punctiforme (paromita98/RECONSTRUCTION-OF-GENOME-SCALE-METABOLIC-MODEL): 1,2-propanediol biosynthesis from lactate (engineered)
Organism: Nostoc punctiforme
3 reactions and 2 genes.

- NADP + 1,2-Propanediol ⇌ H+ + NADPH + L-Lactaldehyde in the cytosol. Propane-1,2-diol:NADP+ oxidoreductase (EC 1.1.1.55), encoded by NC_010628_1_686479_685433.
- NADP + (2S)-propane-1,2-diol ⇌ H+ + NADPH + L-Lactaldehyde in the cytosol. Propane-1,2-diol:NAD+ 1-oxidoreductase (EC 1.1.1.55), encoded by NC_010628_1_2990710_2989949 or NC_010628_1_686479_685433.
- NADP + 1,2-Propanediol ⇌ H+ + NADPH + Lactaldehyde in the cytosol. Propane-1,2-diol:NAD+ 1-oxidoreductase (EC 1.1.1.55), encoded by NC_010628_1_2990710_2989949 or NC_010628_1_686479_685433.

Genes: NC_010628_1_686479_685433, NC_010628_1_2990710_2989949